lipid IVA biosynthesis (generic) in an organism or community that the file does not name
Subsystem of SGB_006 (petemeng/metagenomics-best-practices), a genome-scale metabolic model of an organism or community that the file does not name. It holds 6 reactions and 6 genes.

reaction | equation | compartment | EC | gene rule | PMID
rxn06729_c0: (R)-3-Hydroxytetradecanoly-[acyl-carrier-protein]:UDP-N-acetyl-glucosamine 3-O-(3-hydroxytetradecanoyl)transferase | UDP-N-acetylglucosamine + HMA → UDP-3-O-(beta-hydroxymyristoyl)-N-acetylglucosamine + ACP | cytosol | 2.3.1.129 | SGB_006__k141_45597_5 | -
rxn03146_c0: UDP-3-O-[(3R)-3-hydroxymyristoyl]-N-acetylglucosamine amidohydrolase | H2O + UDP-3-O-(beta-hydroxymyristoyl)-N-acetylglucosamine ⇌ Acetate + UDP-3-O-(beta-hydroxymyristoyl)-D-glucosamine | cytosol | 3.5.1.108 | SGB_006__k141_363_2 | -
rxn06723_c0: (3R)-3-hydroxymyristoyl-[acyl-carrier protein]:UDP-3-O-[(3R)-3-hydroxymyristoyl]-alpha-D-glucosamine N-acetyltransferase | UDP-3-O-(beta-hydroxymyristoyl)-D-glucosamine + HMA → H+ + UDP-2,3-bis(3-hydroxytetradecanoyl)glucosamine + ACP | cytosol | 2.3.1.191 | SGB_006__k141_45597_3 | -
rxn03130_c0: UDP-2,3-bis[(3R)-3-hydroxymyristoyl]-alpha-D-glucosamine 2,3-bis[(3R)-3-hydroxymyristoyl]-beta-D-glucosaminyl 1-phosphate phosphohydrolase | H2O + UDP-2,3-bis(3-hydroxytetradecanoyl)glucosamine → 2 H+ + UMP + Lipid X | cytosol | 3.6.1.54 | SGB_006__k141_954_9 | -
rxn03159_c0: UDP-2,3-bis(3-hydroxytetradecanoyl)glucosamine:2,3-bis-(3-hydroxytetradecanoyl)-alpha-D-glucosaminyl-1-phosphate 2,3-bis(3-hydroxytetradecanoyl)-glucosaminyltransferase | UDP-2,3-bis(3-hydroxytetradecanoyl)glucosamine + Lipid X ⇌ UDP + Lipid A disaccharide | cytosol | 2.4.1.182 | SGB_006__k141_45597_6 | -
rxn03181_c0: ATP:2,3,2',3'-tetrakis(3-hydroxytetradecanoyl)-D-glucosaminyl-beta-D-1,6-glucosaminyl-alpha-phosphate 4-O'-phosphotransferase | ATP + Lipid A disaccharide → H+ + ADP + Lipid IV(A) | cytosol | 2.7.1.130 | SGB_006__k141_653_3 | -